A KEGG organism pathway
Organism: Shewanella sp. ANA-3 (Prokaryotes > Bacteria > other Gammaproteobacteria > Shewanella)
The steps and any description are KEGG's general ones. This genome's genes are matched to them by orthology.

Reactions
* UDP-N-acetyl-alpha-D-glucosamine => UDP-N-acetyl-3-(1-carboxyvinyl)-D-glucosamine. Phosphoenolpyruvate + UDP-N-acetyl-alpha-D-glucosamine <=> UDP-N-acetyl-3-(1-carboxyvinyl)-D-glucosamine + Orthophosphate (R00660, EC 2.5.1.7). Catalysed by UDP-N-acetylglucosamine 1-carboxyvinyltransferase: Shewana3_0684.
* UDP-N-acetyl-3-(1-carboxyvinyl)-D-glucosamine => UDP-N-acetylmuramate. UDP-N-acetylmuramate + NAD+ <=> UDP-N-acetyl-3-(1-carboxyvinyl)-D-glucosamine + NADH + H+ (R03191, EC 1.3.1.98). Catalysed by UDP-N-acetylmuramate dehydrogenase: Shewana3_0182.
* UDP-N-acetylmuramate => UDP-N-acetylmuramoyl-L-alanine. ATP + UDP-N-acetylmuramate + L-Alanine <=> ADP + Orthophosphate + UDP-N-acetylmuramoyl-L-alanine (R03193, EC 6.3.2.8). Catalysed by UDP-N-acetylmuramate--alanine ligase: Shewana3_3742.
* UDP-N-acetylmuramoyl-L-alanine => UDP-N-acetylmuramoyl-L-alanyl-D-glutamate. ATP + UDP-N-acetylmuramoyl-L-alanine + D-Glutamate <=> ADP + Orthophosphate + UDP-N-acetylmuramoyl-L-alanyl-D-glutamate (R02783, EC 6.3.2.9). Catalysed by UDP-N-acetylmuramoylalanine--D-glutamate ligase: Shewana3_3745.
* UDP-N-acetylmuramoyl-L-alanyl-gamma-D-glutamyl-L-lysine + D-Alanyl-D-alanine => UDPMurNAc(oyl-L-Ala-D-gamma-Glu-L-Lys-D-Ala-D-Ala). ATP + UDP-N-acetylmuramoyl-L-alanyl-gamma-D-glutamyl-L-lysine + D-Alanyl-D-alanine <=> ADP + Orthophosphate + UDPMurNAc(oyl-L-Ala-D-gamma-Glu-L-Lys-D-Ala-D-Ala) (R04573, EC 6.3.2.10). Catalysed by UDP-N-acetylmuramoyl-tripeptide--D-alanyl-D-alanine ligase: Shewana3_3747.
* UDPMurNAc(oyl-L-Ala-D-gamma-Glu-L-Lys-D-Ala-D-Ala) + di-trans,poly-cis-Undecaprenyl phosphate => MurAc(oyl-L-Ala-D-gamma-Glu-L-Lys-D-Ala-D-Ala)-diphospho-undecaprenol. UDPMurNAc(oyl-L-Ala-D-gamma-Glu-L-Lys-D-Ala-D-Ala) + di-trans,poly-cis-Undecaprenyl phosphate <=> UMP + MurAc(oyl-L-Ala-D-gamma-Glu-L-Lys-D-Ala-D-Ala)-diphospho-undecaprenol (R05629, EC 2.7.8.13). Catalysed by phospho-N-acetylmuramoyl-pentapeptide-transferase: Shewana3_3746.
* MurAc(oyl-L-Ala-D-gamma-Glu-L-Lys-D-Ala-D-Ala)-diphospho-undecaprenol => Undecaprenyl-diphospho-N-acetylmuramoyl-(N-acetylglucosamine)-L-alanyl-gamma-D-glutamyl-L-lysyl-D-alanyl-D-alanine. MurAc(oyl-L-Ala-D-gamma-Glu-L-Lys-D-Ala-D-Ala)-diphospho-undecaprenol + UDP-N-acetyl-alpha-D-glucosamine <=> Undecaprenyl-diphospho-N-acetylmuramoyl-(N-acetylglucosamine)-L-alanyl-gamma-D-glutamyl-L-lysyl-D-alanyl-D-alanine + UDP (R05662, EC 2.4.1.227). Catalysed by UDP-N-acetylglucosamine--N-acetylmuramyl-(pentapeptide) pyrophosphoryl-undecaprenol N-acetylglucosamine transferase: Shewana3_3743.
* UDP-N-acetylmuramoyl-L-alanyl-D-glutamate => UDP-N-acetylmuramoyl-L-alanyl-gamma-D-glutamyl-meso-2,6-diaminopimelate. ATP + UDP-N-acetylmuramoyl-L-alanyl-D-glutamate + meso-2,6-Diaminoheptanedioate <=> ADP + Orthophosphate + UDP-N-acetylmuramoyl-L-alanyl-gamma-D-glutamyl-meso-2,6-diaminopimelate (R02788, EC 6.3.2.13). Catalysed by UDP-N-acetylmuramoyl-L-alanyl-D-glutamate--2,6-diaminopimelate ligase: Shewana3_3748.
* UDP-N-acetylmuramoyl-L-alanyl-gamma-D-glutamyl-meso-2,6-diaminopimelate + D-Alanyl-D-alanine => UDP-N-acetylmuramoyl-L-alanyl-D-glutamyl-6-carboxy-L-lysyl-D-alanyl-D-alanine. ATP + UDP-N-acetylmuramoyl-L-alanyl-gamma-D-glutamyl-meso-2,6-diaminopimelate + D-Alanyl-D-alanine <=> ADP + Orthophosphate + UDP-N-acetylmuramoyl-L-alanyl-D-glutamyl-6-carboxy-L-lysyl-D-alanyl-D-alanine (R04617, EC 6.3.2.10). Catalysed by UDP-N-acetylmuramoyl-tripeptide--D-alanyl-D-alanine ligase: Shewana3_3747.
* UDP-N-acetylmuramoyl-L-alanyl-D-glutamyl-6-carboxy-L-lysyl-D-alanyl-D-alanine + di-trans,poly-cis-Undecaprenyl phosphate => Undecaprenyl-diphospho-N-acetylmuramoyl-L-alanyl-D-glutamyl-meso-2,6-diaminopimeloyl-D-alanyl-D-alanine. UDP-N-acetylmuramoyl-L-alanyl-D-glutamyl-6-carboxy-L-lysyl-D-alanyl-D-alanine + di-trans,poly-cis-Undecaprenyl phosphate <=> UMP + Undecaprenyl-diphospho-N-acetylmuramoyl-L-alanyl-D-glutamyl-meso-2,6-diaminopimeloyl-D-alanyl-D-alanine (R05630, EC 2.7.8.13). Catalysed by phospho-N-acetylmuramoyl-pentapeptide-transferase: Shewana3_3746.
* Undecaprenyl-diphospho-N-acetylmuramoyl-L-alanyl-D-glutamyl-meso-2,6-diaminopimeloyl-D-alanyl-D-alanine => Undecaprenyl-diphospho-N-acetylmuramoyl-(N-acetylglucosamine)-L-alanyl-D-glutamyl-meso-2,6-diaminopimeloyl-D-alanyl-D-alanine. Undecaprenyl-diphospho-N-acetylmuramoyl-L-alanyl-D-glutamyl-meso-2,6-diaminopimeloyl-D-alanyl-D-alanine + UDP-N-acetyl-alpha-D-glucosamine <=> Undecaprenyl-diphospho-N-acetylmuramoyl-(N-acetylglucosamine)-L-alanyl-D-glutamyl-meso-2,6-diaminopimeloyl-D-alanyl-D-alanine + UDP (R05032, EC 2.4.1.227). Catalysed by UDP-N-acetylglucosamine--N-acetylmuramyl-(pentapeptide) pyrophosphoryl-undecaprenol N-acetylglucosamine transferase: Shewana3_3743.
* UDP-N-acetyl-3-(1-carboxyvinyl)-D-glucosamine => UDP-N-acetylmuramate. UDP-N-acetylmuramate + NADP+ <=> UDP-N-acetyl-3-(1-carboxyvinyl)-D-glucosamine + NADPH + H+ (R03192, EC 1.3.1.98). Catalysed by UDP-N-acetylmuramate dehydrogenase: Shewana3_0182.
* D-Alanine <=> D-Alanyl-D-alanine. ATP + 2 D-Alanine <=> ADP + Orthophosphate + D-Alanyl-D-alanine (R01150, EC 6.3.2.4). Catalysed by D-alanine-D-alanine ligase: Shewana3_2307.
* trans,trans-Farnesyl diphosphate => di-trans,poly-cis-Undecaprenyl diphosphate. trans,trans-Farnesyl diphosphate + 8 Isopentenyl diphosphate <=> di-trans,poly-cis-Undecaprenyl diphosphate + 8 Diphosphate (R06447, EC 2.5.1.31). Catalysed by undecaprenyl diphosphate synthase: Shewana3_2811.
* di-trans,poly-cis-Undecaprenyl diphosphate => di-trans,poly-cis-Undecaprenyl phosphate. di-trans,poly-cis-Undecaprenyl diphosphate + H2O <=> di-trans,poly-cis-Undecaprenyl phosphate + Orthophosphate (R05627, EC 3.6.1.27). Catalysed by undecaprenyl-diphosphatase: Shewana3_3079; undecaprenyl-diphosphatase: Shewana3_3721.

Other genes on the map
* Shewana3_0858: monofunctional biosynthetic peptidoglycan transglycosylase [K03814; EC 2.4.99.28]
* Shewana3_3900: penicillin-binding protein, 1A family [K05366; EC 2.4.99.28, 3.4.16.4]
* Shewana3_0623: penicillin-binding protein 1B [K05365; EC 2.4.99.28, 3.4.16.4]
* Shewana3_0995: peptidoglycan glycosyltransferase [K05515; EC 3.4.16.4]
* Shewana3_3749: peptidoglycan synthetase FtsI [K03587; EC 3.4.16.4]
* Shewana3_0991: penicillin-binding protein 6. Serine peptidase. MEROPS family S11 [K07258; EC 3.4.16.4]
* Shewana3_1985: D-alanyl-D-alanine carboxypeptidase/D-alanyl-D-alanine-endopeptidase [K07259; EC 3.4.16.4, 3.4.21.-]

The pathway described above: Peptidoglycan biosynthesis - Shewanella sp. ANA-3
KEGG pathway shn00550
Class: Metabolism > Glycan biosynthesis and metabolism
